Squalene and cholesterol synthesis in Salmonella enterica subsp enterica serovar Newport str CVM 19443
Subsystem of AGORA2 Salmonella enterica subsp enterica serovar Newport str CVM 19443, a genome-scale metabolic model of Salmonella enterica subsp enterica serovar Newport str CVM 19443, version 2.01. It holds 4 reactions and 7 genes.

1. Diphosphomevalonate Decarboxylase, Cytosol (DPMVDc)
   (R)-5-Diphosphomevalonate + ATP => ADP + Carbon dioxide + Isopentenyl diphosphate + hydrogenphosphate  (cytosol)
   Genes: WP_000137628.1

2. Isopentenyl-Diphosphate D-Isomerase (IPDDI), EC 5.3.3.2
   Isopentenyl diphosphate <=> Dimethylallyl diphosphate  (cytosol)
   Genes: SEEN443_RS42825 or WP_000133994.1

3. (2E,6E)-farnesyl-diphosphate diphosphate-lyase(alpha-farnesene-forming) (FDPDPL)
   Farnesyl diphosphate <=> alpha-Farnesene + Diphosphate  (cytosol)
   Genes: WP_000918456.1 or SEEN443_RS44550

4. Mevalonate Kinase (ATP) Cytosol (MEVK1c)
   ATP + (R)-mevalonate => (R)-5-phosphonatomevalonate(3-) + ADP + proton  (cytosol)
   Genes: WP_001219276.1 or SEEN443_RS37805